beta-alanine biosynthesis II in an organism or community that the file does not name
Subsystem of bin_024 (David-Lee86/min-com-choc), a genome-scale metabolic model of an organism or community that the file does not name. It holds 6 reactions and 2 genes.

1. Propanoate:CoA ligase (AMP-forming)
   CoA + propanoate + ATP => propanoyl-CoA + diphosphate + AMP  (cytosol)

2. PROPCOASYN-RXN
   propanoyl-CoA + an oxidized electron-transfer flavoprotein + H+ => acryloyl-CoA + a reduced electron-transfer flavoprotein  (cytosol)

3. 3-Hydroxypropionyl-CoA hydro-lyase
   3-hydroxypropanoyl-CoA <=> acryloyl-CoA + H2O  (cytosol)

4. rxn02261
   3-hydroxypropanoyl-CoA + H2O => H+ + 3-hydroxypropanoate + CoA  (cytosol)

5. 3-hydroxypropanoate:NAD+ oxidoreductase
   3-hydroxypropanoate + NAD+ <=> 3-oxopropanoate + NADH + H+  (cytosol)

6. L-Alanine:3-oxopropanoate aminotransferase
   3-oxopropanoate + L-alanine <=> β-alanine + pyruvate  (cytosol)
   Genes: (bin_024_contig115_26242_26613_+) or (bin_024_contig115_25304_26245_+)

Genes: bin_024_contig115_26242_26613_+, bin_024_contig115_25304_26245_+